ECOR32_model (tsuruubi/ECORMA): Glycolysis / Gluconeogenesis
Organism: an organism or community that the file does not name
21 reactions and 39 genes.
The model file names no subsystems; reactions are grouped by the subsystem or pathway that their identifiers have in BiGG, VMH, KEGG or MetaCyc, so a group may be only a fragment of its pathway.

1. Enolase, EC 4.2.1.11
   D-Glycerate 2-phosphate ⇌ H2O + Phosphoenolpyruvate  (cytosol)
   Genes: ECOR32_cds_0888

2. Pyruvate kinase, EC 2.7.1.40
   ADP + H+ + Phosphoenolpyruvate → ATP + Pyruvate  (cytosol)
   Genes: ECOR32_cds_0067 or ECOR32_cds_1602 or ECOR32_cds_2368

3. Pyruvate dehydrogenase, EC 1.2.1.51, 1.2.4.1, 1.8.1.4, 2.3.1.12
   CoA + NAD+ + Pyruvate → Acetyl-CoA + CO2 + NADH  (cytosol)
   Genes: (ECOR32_cds_3103 and ECOR32_cds_3105) or (ECOR32_cds_3103 and ECOR32_cds_3104 and ECOR32_cds_3105)

4. Phosphoenolpyruvate synthase, EC 2.7.9.2
   ATP + H2O + Pyruvate → AMP + 2 H+ + Phosphoenolpyruvate + Phosphate  (cytosol)
   Genes: ECOR32_cds_1575

5. Glucose-1-phosphatase, EC 3.1.3.10
   D-Glucose 1-phosphate + H2O → D-Glucose + Phosphate  (cytosol)
   Genes: ECOR32_cds_0402 or ECOR32_cds_2188 or ECOR32_cds_4237

6. Hexokinase (D-glucose:ATP), EC 2.7.1.1, 2.7.1.2
   ATP + D-Glucose → ADP + D-Glucose 6-phosphate + H+  (cytosol)
   Genes: ECOR32_cds_1690 or ECOR32_cds_1890 or ECOR32_cds_2881 or ECOR32_cds_3729

7. Glucose-6-phosphate phosphatase, EC 3.1.3.58, 3.1.3.9
   D-Glucose 6-phosphate + H2O → D-Glucose + Phosphate  (cytosol)
   Genes: ECOR32_cds_0402 or ECOR32_cds_0970 or ECOR32_cds_3517

8. Glucose-6-phosphate isomerase, EC 5.3.1.9
   D-Glucose 6-phosphate ⇌ D-Fructose 6-phosphate  (cytosol)
   Genes: ECOR32_cds_2513

9. Fructose 6-phosphate aldolase, EC 4.1.2
   D-Fructose 6-phosphate ⇌ Dihydroxyacetone + Glyceraldehyde 3-phosphate  (cytosol)
   Genes: ECOR32_cds_0973 or ECOR32_cds_4082

10. Fructose-bisphosphate aldolase, EC 4.1.2.13
   D-Fructose 1,6-bisphosphate ⇌ Dihydroxyacetone phosphate + Glyceraldehyde 3-phosphate  (cytosol)
   Genes: ECOR32_cds_0596 or ECOR32_cds_0736

11. Triose-phosphate isomerase, EC 5.3.1.1
   Dihydroxyacetone phosphate ⇌ Glyceraldehyde 3-phosphate  (cytosol)
   Genes: ECOR32_cds_4040

12. Glyceraldehyde-3-phosphate dehydrogenase, EC 1.2.1.12, 1.2.1.59
   Glyceraldehyde 3-phosphate + NAD+ + Phosphate ⇌ 3-Phospho-D-glyceroyl phosphate + H+ + NADH  (cytosol)
   Genes: ECOR32_cds_0347 or ECOR32_cds_1501

13. Glyceraldehyde-3-phosphate dehydrogenase (NAD(P)+) (phosphorylating), EC 1.2.1.13, 1.2.1.59
   3-Phospho-D-glyceroyl phosphate + H+ + NADPH → Glyceraldehyde 3-phosphate + NADP+ + Phosphate  (cytosol)
   Genes: ECOR32_cds_0347

14. Phosphoglycerate kinase, EC 2.7.2.3
   3-Phospho-D-glycerate + ATP ⇌ 3-Phospho-D-glyceroyl phosphate + ADP  (cytosol)
   Genes: ECOR32_cds_0735

15. Phosphofructokinase, EC 2.7.1.11
   ATP + D-Fructose 6-phosphate → ADP + D-Fructose 1,6-bisphosphate + H+  (cytosol)
   Genes: ECOR32_cds_1552 or ECOR32_cds_4037

16. Fructose-bisphosphatase, EC 3.1.3.11
   D-Fructose 1,6-bisphosphate + H2O → D-Fructose 6-phosphate + Phosphate  (cytosol)
   Genes: ECOR32_cds_0725 or ECOR32_cds_2188 or ECOR32_cds_3472 or ECOR32_cds_4046

17. Glucose-1-phosphatase, EC 3.1.3.10
   D-Glucose 1-phosphate + H2O → D-Glucose + Phosphate  (periplasm)
   Genes: ECOR32_cds_1195 or ECOR32_cds_1344

18. Glucose-1-phosphate adenylyltransferase, EC 2.7.7.27
   ATP + D-Glucose 1-phosphate + H+ → ADPglucose + Diphosphate  (cytosol)
   Genes: ECOR32_cds_2033

19. Phosphoglycerate mutase, EC 5.4.2.1, 5.4.2.11, 5.4.2.12
   D-Glycerate 2-phosphate ⇌ 3-Phospho-D-glycerate  (cytosol)
   Genes: ECOR32_cds_2278 or ECOR32_cds_3323 or ECOR32_cds_3579

20. 1,4-alpha-glucan branching enzyme (glycogen -> bglycogen), EC 2.4.1.18
   Glycogen C6H10O5 → Branching glycogen  (cytosol)
   Genes: ECOR32_cds_2035

21. Glycogen debranching enzyme (bglycogen -> glycogen), EC 2.4.1.18
   Branching glycogen → Glycogen C6H10O5  (cytosol)
   Genes: ECOR32_cds_2034

Genes: ECOR32_cds_0888, ECOR32_cds_0973, ECOR32_cds_4082, ECOR32_cds_0596, ECOR32_cds_0736, ECOR32_cds_0725, ECOR32_cds_2188, ECOR32_cds_3472, ECOR32_cds_4046, ECOR32_cds_0402, ECOR32_cds_4237, ECOR32_cds_1195, ECOR32_cds_1344, ECOR32_cds_0970, ECOR32_cds_3517, ECOR32_cds_0347, ECOR32_cds_1501, ECOR32_cds_2035, ECOR32_cds_2034, ECOR32_cds_2033, ECOR32_cds_1690, ECOR32_cds_1890, ECOR32_cds_2881, ECOR32_cds_3729, ECOR32_cds_3103, ECOR32_cds_3105, ECOR32_cds_3104, ECOR32_cds_1552, ECOR32_cds_4037, ECOR32_cds_2513, ECOR32_cds_0735, ECOR32_cds_2278, ECOR32_cds_3323, ECOR32_cds_3579, ECOR32_cds_1575, ECOR32_cds_0067, ECOR32_cds_1602, ECOR32_cds_2368, ECOR32_cds_4040